Fatty acid elongation in an organism or community that the file does not name
Subsystem of Sphingomonas_sp_MAG_02_testmultiplegenomes (TheMEMOLab/SalmonMicrobialGenomeAtlas_SMGA), a genome-scale metabolic model of an organism or community that the file does not name. It holds 19 reactions and 10 genes.
The model file names no subsystems; reactions are grouped by the subsystem or pathway that their identifiers have in BiGG, VMH, KEGG or MetaCyc, so a group may be only a fragment of its pathway.

1. butanoyl CoA acetyl CoA C butanoyltransferase, EC 2.3.1.16, 2.3.1.9
   Acetyl-CoA + Butanoyl-CoA ⇌ CoA + 3-Oxohexanoyl-CoA  (cytosol)
   Genes: (Sphingomonas_sp._MAG_02__testmultiplegenomes.RAST.CDS.569 or Sphingomonas_sp._MAG_02__testmultiplegenomes.RAST.CDS.2262) or (Sphingomonas_sp._MAG_02__testmultiplegenomes.RAST.CDS.3713 or Sphingomonas_sp._MAG_02__testmultiplegenomes.RAST.CDS.2262 or Sphingomonas_sp._MAG_02__testmultiplegenomes.RAST.CDS.569) or Sphingomonas_sp._MAG_02__testmultiplegenomes.RAST.CDS.3752

2. S hydroxyhexanoyl CoA NAD plus oxidoreductase, EC 1.1.1.211, 1.1.1.35
   NAD+ + (S)-3-Hydroxyhexanoyl-CoA ⇌ H+ + NADH + 3-Oxohexanoyl-CoA  (cytosol)
   Genes: Sphingomonas_sp._MAG_02__testmultiplegenomes.RAST.CDS.787 or (Sphingomonas_sp._MAG_02__testmultiplegenomes.RAST.CDS.196 or Sphingomonas_sp._MAG_02__testmultiplegenomes.RAST.CDS.3751)

3. Palmitoyl CoA hydrolase, EC 3.1.2.2, 3.1.2.22
   H2O + Palmitoyl-CoA (n-C16:0CoA) → H+ + CoA + Hexadecanoate (n-C16:0)  (cytosol)
   Genes: Sphingomonas_sp._MAG_02__testmultiplegenomes.RAST.CDS.2360

4. Octanoyl CoA acetyl CoA C acyltransferase, EC 2.3.1.16
   Acetyl-CoA + Octanoyl-CoA (n-C8:0CoA) ⇌ CoA + 3-Oxodecanoyl-CoA  (cytosol)
   Genes: (Sphingomonas_sp._MAG_02__testmultiplegenomes.RAST.CDS.569 or Sphingomonas_sp._MAG_02__testmultiplegenomes.RAST.CDS.2262) or (Sphingomonas_sp._MAG_02__testmultiplegenomes.RAST.CDS.2262 or Sphingomonas_sp._MAG_02__testmultiplegenomes.RAST.CDS.569) or Sphingomonas_sp._MAG_02__testmultiplegenomes.RAST.CDS.3752

5. S hydroxydecanoyl CoA NAD plus oxidoreductase, EC 1.1.1.211, 1.1.1.35
   NAD+ + (S)-3-Hydroxydecanoyl-CoA ⇌ H+ + NADH + 3-Oxodecanoyl-CoA  (cytosol)
   Genes: Sphingomonas_sp._MAG_02__testmultiplegenomes.RAST.CDS.3751 or Sphingomonas_sp._MAG_02__testmultiplegenomes.RAST.CDS.196

6. myristoyl CoA acetylCoA C myristoyltransferase, EC 2.3.1.155, 2.3.1.16
   Acetyl-CoA + Tetradecanoyl-CoA (n-C14:0CoA) ⇌ CoA + 3-Oxohexadecanoyl-CoA  (cytosol)
   Genes: (Sphingomonas_sp._MAG_02__testmultiplegenomes.RAST.CDS.569 or Sphingomonas_sp._MAG_02__testmultiplegenomes.RAST.CDS.2262) or Sphingomonas_sp._MAG_02__testmultiplegenomes.RAST.CDS.3752

7. S 3 Hydroxyhexadecanoyl CoA NAD plus oxidoreductase, EC 1.1.1.211, 1.1.1.35
   NAD+ + (S)-3-Hydroxyhexadecanoyl-CoA ⇌ H+ + NADH + 3-Oxohexadecanoyl-CoA  (cytosol)
   Genes: Sphingomonas_sp._MAG_02__testmultiplegenomes.RAST.CDS.3751 or Sphingomonas_sp._MAG_02__testmultiplegenomes.RAST.CDS.196

8. S 3 Hydroxydodecanoyl CoA hydro lyase, EC 4.2.1.17, 4.2.1.74
   (S)-3-Hydroxydodecanoyl-CoA ⇌ H2O + Trans-Dodec-2-enoyl-CoA  (cytosol)
   Genes: (Sphingomonas_sp._MAG_02__testmultiplegenomes.RAST.CDS.787 or Sphingomonas_sp._MAG_02__testmultiplegenomes.RAST.CDS.2222) or Sphingomonas_sp._MAG_02__testmultiplegenomes.RAST.CDS.652

9. S 3 Hydroxyhexadecanoyl CoA hydro lyase, EC 4.2.1.17, 4.2.1.74
   (S)-3-Hydroxyhexadecanoyl-CoA ⇌ H2O + Trans-Hexadec-2-enoyl-CoA  (cytosol)
   Genes: (Sphingomonas_sp._MAG_02__testmultiplegenomes.RAST.CDS.2222 or Sphingomonas_sp._MAG_02__testmultiplegenomes.RAST.CDS.787) or Sphingomonas_sp._MAG_02__testmultiplegenomes.RAST.CDS.652

10. S 3 Hydroxytetradecanoyl CoA hydro lyase, EC 4.2.1.17, 4.2.1.74
   (S)-3-Hydroxytetradecanoyl-CoA ⇌ H2O + Trans-Tetradec-2-enoyl-CoA  (cytosol)
   Genes: (Sphingomonas_sp._MAG_02__testmultiplegenomes.RAST.CDS.2222 or Sphingomonas_sp._MAG_02__testmultiplegenomes.RAST.CDS.787) or Sphingomonas_sp._MAG_02__testmultiplegenomes.RAST.CDS.652

11. S 3 hydroxydodecanoyl CoA NAD plus oxidoreductase, EC 1.1.1.211, 1.1.1.35
   NAD+ + (S)-3-Hydroxydodecanoyl-CoA ⇌ H+ + NADH + 3-Oxododecanoyl-CoA  (cytosol)
   Genes: Sphingomonas_sp._MAG_02__testmultiplegenomes.RAST.CDS.196 or Sphingomonas_sp._MAG_02__testmultiplegenomes.RAST.CDS.3751

12. Decanoyl CoA acetyl CoA C acyltransferase, EC 2.3.1.16
   Acetyl-CoA + Decanoyl-CoA (n-C10:0CoA) ⇌ CoA + 3-Oxododecanoyl-CoA  (cytosol)
   Genes: (Sphingomonas_sp._MAG_02__testmultiplegenomes.RAST.CDS.569 or Sphingomonas_sp._MAG_02__testmultiplegenomes.RAST.CDS.2262) or (Sphingomonas_sp._MAG_02__testmultiplegenomes.RAST.CDS.2262 or Sphingomonas_sp._MAG_02__testmultiplegenomes.RAST.CDS.569) or Sphingomonas_sp._MAG_02__testmultiplegenomes.RAST.CDS.3752

13. S Hydroxydecanoyl CoA hydro lyase, EC 4.2.1.17, 4.2.1.74
   (S)-3-Hydroxydecanoyl-CoA ⇌ H2O + Trans-Dec-2-enoyl-CoA  (cytosol)
   Genes: (Sphingomonas_sp._MAG_02__testmultiplegenomes.RAST.CDS.2222 or Sphingomonas_sp._MAG_02__testmultiplegenomes.RAST.CDS.787) or Sphingomonas_sp._MAG_02__testmultiplegenomes.RAST.CDS.652

14. S hydroxyoctanoyl CoA NAD plus oxidoreductase, EC 1.1.1.211, 1.1.1.35
   NAD+ + (S)-3-Hydroxyoctanoyl-CoA ⇌ H+ + NADH + 3-Oxooctanoyl-CoA  (cytosol)
   Genes: Sphingomonas_sp._MAG_02__testmultiplegenomes.RAST.CDS.3751 or Sphingomonas_sp._MAG_02__testmultiplegenomes.RAST.CDS.196

15. Hexanoyl CoA acetyl CoA C acyltransferase, EC 2.3.1.16
   Acetyl-CoA + Hexanoyl-CoA (n-C6:0CoA) ⇌ CoA + 3-Oxooctanoyl-CoA  (cytosol)
   Genes: (Sphingomonas_sp._MAG_02__testmultiplegenomes.RAST.CDS.2262 or Sphingomonas_sp._MAG_02__testmultiplegenomes.RAST.CDS.569) or Sphingomonas_sp._MAG_02__testmultiplegenomes.RAST.CDS.3752

16. S Hydroxyoctanoyl CoA hydro lyase, EC 4.2.1.17, 4.2.1.74
   (S)-3-Hydroxyoctanoyl-CoA ⇌ H2O + Trans-Oct-2-enoyl-CoA  (cytosol)
   Genes: (Sphingomonas_sp._MAG_02__testmultiplegenomes.RAST.CDS.787 or Sphingomonas_sp._MAG_02__testmultiplegenomes.RAST.CDS.2222) or Sphingomonas_sp._MAG_02__testmultiplegenomes.RAST.CDS.652

17. S Hydroxyhexanoyl CoA hydro lyase, EC 4.2.1.-, 4.2.1.17, 4.2.1.74
   (S)-3-Hydroxyhexanoyl-CoA ⇌ H2O + Trans-Hex-2-enoyl-CoA  (cytosol)
   Genes: Sphingomonas_sp._MAG_02__testmultiplegenomes.RAST.CDS.652 or (Sphingomonas_sp._MAG_02__testmultiplegenomes.RAST.CDS.787 or Sphingomonas_sp._MAG_02__testmultiplegenomes.RAST.CDS.2222)

18. Lauroyl CoA acetyl CoA C acyltransferase, EC 2.3.1.16
   Acetyl-CoA + Dodecanoyl-CoA (n-C12:0CoA) ⇌ CoA + 3-Oxotetradecanoyl-CoA  (cytosol)
   Genes: (Sphingomonas_sp._MAG_02__testmultiplegenomes.RAST.CDS.569 or Sphingomonas_sp._MAG_02__testmultiplegenomes.RAST.CDS.2262) or (Sphingomonas_sp._MAG_02__testmultiplegenomes.RAST.CDS.569 or Sphingomonas_sp._MAG_02__testmultiplegenomes.RAST.CDS.2262) or Sphingomonas_sp._MAG_02__testmultiplegenomes.RAST.CDS.3752

19. S 3 Hydroxytetradecanoyl CoA NAD plus oxidoreductase, EC 1.1.1.211, 1.1.1.35
   NAD+ + (S)-3-Hydroxytetradecanoyl-CoA ⇌ H+ + NADH + 3-Oxotetradecanoyl-CoA  (cytosol)
   Genes: Sphingomonas_sp._MAG_02__testmultiplegenomes.RAST.CDS.3751 or Sphingomonas_sp._MAG_02__testmultiplegenomes.RAST.CDS.196

Genes: Sphingomonas_sp._MAG_02__testmultiplegenomes.RAST.CDS.569, Sphingomonas_sp._MAG_02__testmultiplegenomes.RAST.CDS.2262, Sphingomonas_sp._MAG_02__testmultiplegenomes.RAST.CDS.3713, Sphingomonas_sp._MAG_02__testmultiplegenomes.RAST.CDS.3752, Sphingomonas_sp._MAG_02__testmultiplegenomes.RAST.CDS.2360, Sphingomonas_sp._MAG_02__testmultiplegenomes.RAST.CDS.787, Sphingomonas_sp._MAG_02__testmultiplegenomes.RAST.CDS.2222, Sphingomonas_sp._MAG_02__testmultiplegenomes.RAST.CDS.652, Sphingomonas_sp._MAG_02__testmultiplegenomes.RAST.CDS.3751, Sphingomonas_sp._MAG_02__testmultiplegenomes.RAST.CDS.196